One subsystem of KBase model GCF_001187785.1, a genome-scale metabolic model of Wenzhouxiangella marina: 5 reactions and 10 genes.
The model file names no subsystems; reactions are grouped by the subsystem or pathway that their identifiers have in BiGG, VMH, KEGG or MetaCyc, so a group may be only a fragment of its pathway.

- NAD + (S)-3-Hydroxybutyryl-CoA <=> NADH + H+ + Acetoacetyl-CoA in the cytosol. (S)-3-Hydroxybutanoyl-CoA:NAD+ oxidoreductase (EC 1.1.1.211, 1.1.1.35), encoded by WM2015_RS11175 and WM2015_RS09705 and WM2015_RS07925.
- 2 Acetyl-CoA <=> CoA + Acetoacetyl-CoA in the cytosol. Acetyl-CoA:acetyl-CoA C-acetyltransferase (EC 2.3.1.9), encoded by (WM2015_RS11160 and WM2015_RS07920 and WM2015_RS09710) or (WM2015_RS11160 and WM2015_RS07920 and WM2015_RS09710).
- (S)-3-Hydroxybutyryl-CoA <=> (R)-3-Hydroxybutanoyl-CoA in the cytosol. (S)-3-Hydroxybutanoyl-CoA 3-epimerase (EC 5.1.2.3), encoded by WM2015_RS07925.
- (S)-3-Hydroxybutyryl-CoA <=> H2O + Crotonyl-CoA in the cytosol. (S)-3-Hydroxybutanoyl-CoA hydro-lyase (EC 4.2.1.-, 4.2.1.17, 4.2.1.55), encoded by WM2015_RS10185 and WM2015_RS09705 and WM2015_RS07925 and WM2015_RS01125 and WM2015_RS10135.
- Crotonyl-CoA + FADH2 => FAD + H+ + Butyryl-CoA in the cytosol. Butanoyl-CoA:oxygen 2-oxidoreductase (EC 1.3.3.6, 1.3.8.1, 1.3.99.-), encoded by WM2015_RS06170.

Subsystem: Fatty Acid Degradation